Path2Models BMID000000141062: Tetracycline biosynthesis
Organism: Klebsiella pneumoniae subsp. pneumoniae (strain HS11286)
1 reaction and 4 genes.
The model assigns no subsystems; reactions are grouped by the KEGG pathway of their KEGG reaction, so a group may be only a fragment of its pathway. Arrows are two-way because the pipeline did not curate directions.

1. Acetyl-CoA:carbon-dioxide ligase (ADP-forming) (MNXR358_i), EC 6.4.1.2
   H(+) + malonyl-CoA(5-) + ADP + phosphate <=> acetyl-CoA(4-) + ATP + bicarbonate  (intracellular)
   Genes: KPHS_09320 or KPHS_37750 or KPHS_47960 or KPHS_47970

Genes: KPHS_09320, KPHS_37750, KPHS_47960, KPHS_47970